Folate biosynthesis in Limosilactobacillus reuteri
Subsystem of Lactobacillus reuteri strain 114q (Tjmoutinho/Lactobacillus), a genome-scale metabolic model of Limosilactobacillus reuteri. It holds 10 reactions and 7 genes.
The model file names no subsystems; reactions are grouped by the subsystem or pathway that their identifiers have in BiGG, VMH, KEGG or MetaCyc, so a group may be only a fragment of its pathway.

1. 2-amino-4-hydroxy-6-(D-erythro-1,2,3-trihydroxypropyl)-7,8-dihydropteridine glycolaldehyde-lyase (rxn02504_c), EC 4.1.2.25
   Dihydroneopterin ⇌ Glycolaldehyde + 6-hydroxymethyl dihydropterin  (cytosol)
   Genes: 1598_._327_._peg_._41

2. ATP:2-amino-4-hydroxy-6-hydroxymethyl-7,8-dihydropteridine 6'-pyrophosphotransferase (rxn02503_c), EC 2.7.6.3
   ATP + 6-hydroxymethyl dihydropterin ⇌ AMP + H+ + 2-Amino-4-hydroxy-6-hydroxymethyl-7-8-dihydropteridinediphosphate  (cytosol)
   Genes: 1598_._327_._peg_._42

3. 2-amino-4-hydroxy-6-hydroxymethyl-7,8-dihydropteridine-diphosphate:4-aminobenzoate 2-amino-4-hydroxydihydropteridine-6-methenyltransferase (rxn02201_c), EC 2.5.1.15
   ABEE + 2-Amino-4-hydroxy-6-hydroxymethyl-7-8-dihydropteridinediphosphate → PPi + H+ + Dihydropteroate  (cytosol)
   Genes: 1598_._327_._peg_._46 or 1598_._327_._peg_._1489

4. 2-amino-4-hydroxy-6-hydroxymethyl-7,8-dihydropteridine:4-aminobenzoate 2-amino-4-hydroxydihydropteridine-6-methenyltransferase (rxn02200_c), EC 2.5.1.15
   ABEE + 6-hydroxymethyl dihydropterin ⇌ H2O + Dihydropteroate  (cytosol)
   Genes: 1598_._327_._peg_._46 or 1598_._327_._peg_._1489

5. 7,8-dihydropteroate:L-glutamate ligase (ADP-forming) (rxn01603_c), EC 6.3.2.12, 6.3.2.17
   ATP + L-Glutamate + Dihydropteroate → ADP + Phosphate + H+ + Dihydrofolate  (cytosol)
   Genes: (1598_._327_._peg_._1944 or 1598_._327_._peg_._44) and (1598_._327_._peg_._1944 or 1598_._327_._peg_._44)

6. GTP 8,9-hydrolase (rxn00302_c), EC 3.5.4.16
   H2O + GTP → Formamidopyrimidine nucleoside triphosphate  (cytosol)
   Genes: 1598_._327_._peg_._43

7. formamidopyrimidine nucleoside triphosphate amidohydrolase (rxn03419_c), EC 3.5.4.16
   H2O + Formamidopyrimidine nucleoside triphosphate ⇌ Formate + H+ + 2,5-Diaminopyrimidine nucleoside triphosphate  (cytosol)
   Genes: 1598_._327_._peg_._43

8. 2,5-Diaminopyrimidine nucleoside triphosphate mutase (rxn03421_c), EC 3.5.4.16
   2,5-Diaminopyrimidine nucleoside triphosphate ⇌ 2,5-Diamino-6-(5'-triphosphoryl-3',4'-trihydroxy-2'-oxopentyl)- amino-4-oxopyrimidine  (cytosol)
   Genes: 1598_._327_._peg_._43

9. 2-Amino-4-hydroxy-6-(erythro-1,2,3-trihydroxypropyl) dihydropteridine triphosphate hydrolase (rxn03174_c), EC 3.5.4.16
   2,5-Diamino-6-(5'-triphosphoryl-3',4'-trihydroxy-2'-oxopentyl)- amino-4-oxopyrimidine → H2O + 7,8-Dihydroneopterin 3'-triphosphate  (cytosol)
   Genes: 1598_._327_._peg_._43

10. Tetrahydrofolate:L-glutamate gamma-ligase (ADP-forming) (rxn00689_c), EC 6.3.2.17
   ATP + L-Glutamate + Tetrahydrofolate → ADP + Phosphate + H+ + THF-L-glutamate  (cytosol)
   Genes: (1598_._327_._peg_._1944 or 1598_._327_._peg_._44) and (1598_._327_._peg_._1944 or 1598_._327_._peg_._44)